Path2Models BMID000000141401: Phenylpropanoid biosynthesis
Organism: Salmonella paratyphi A (strain ATCC 9150 / SARB42)
4 reactions and 2 genes.
The model assigns no subsystems; reactions are grouped by the KEGG pathway of their KEGG reaction, so a group may be only a fragment of its pathway. Arrows are two-way because the pipeline did not curate directions.

reaction | equation | compartment | EC | gene rule | PMID
Donor:hydrogen-peroxide oxidoreductase | 4-hydroxycinnamyl alcohol ⇌ p-hydroxyphenyl lignin | intracellular | 1.11.1.21, 1.11.1.7 | SPA3952 | -
Donor:hydrogen-peroxide oxidoreductase | coniferol ⇌ guaiacyl lignin | intracellular | 1.11.1.21, 1.11.1.7 | SPA3952 | -
Donor:hydrogen-peroxide oxidoreductase | sinapyl alcohol ⇌ syringal lignin | intracellular | 1.11.1.21, 1.11.1.7 | SPA3952 | -
beta-D-Glucosyl-2-coumarinate glucohydrolase | H2O + cis-beta-D-glucosyl-2-hydroxycinnamate ⇌ cis-2-coumarate + D-glucopyranose | intracellular | 3.2.1.21 | SPA0685 | -